Folate Metabolism in an organism or community that the file does not name
Subsystem of GCF_964251825.1 (pascalaldo/bigg_models_data), a genome-scale metabolic model of an organism or community that the file does not name. It holds 6 reactions and 5 genes.
The model file names no subsystems; reactions are grouped by the subsystem or pathway that their identifiers have in BiGG, VMH, KEGG or MetaCyc, so a group may be only a fragment of its pathway.

- Folate + NADPH + H+ → 7,8-Dihydrofolate + NADP+ in the cytosol. Folate reductase (EC 1.5.1.3), encoded by CLOINNGCF_964251825_00625.
- ATP + Formate + 5,6,7,8-Tetrahydrofolate → 10-Formyltetrahydrofolate + ADP + Phosphate in the cytosol. Formate-tetrahydrofolate ligase (EC 6.3.4.3), encoded by CLOINNGCF_964251825_14680 or CLOINNGCF_964251825_19335.
- H2O + 5,10-Methenyltetrahydrofolate ⇌ 10-Formyltetrahydrofolate + H+ in the cytosol. Methenyltetrahydrofolate cyclohydrolase (EC 1.5.1.15, 3.5.4.9), encoded by CLOINNGCF_964251825_14680 or CLOINNGCF_964251825_19335.
- Glycolaldehyde + H2O + NAD+ → Glycolate + 2 H+ + NADH in the cytosol. Glycolaldehyde dehydrogenase (EC 1.2.1.21), encoded by CLOINNGCF_964251825_12320.
- 5,10-Methylenetetrahydrofolate + NADP+ ⇌ 5,10-Methenyltetrahydrofolate + NADPH in the cytosol. Methylenetetrahydrofolate dehydrogenase (NADP) (EC 1.5.1.5), encoded by CLOINNGCF_964251825_14680.
- 2 H+ + 5,10-Methylenetetrahydrofolate + NADPH → 5-Methyltetrahydrofolate + NADP+ in the cytosol. 5 10 methylenetetrahydrofolatereductase  NADPH (EC 1.5.1.20), encoded by CLOINNGCF_964251825_14455.

Genes: CLOINNGCF_964251825_00625, CLOINNGCF_964251825_14680, CLOINNGCF_964251825_19335, CLOINNGCF_964251825_12320, CLOINNGCF_964251825_14455